Reactions with no subsystem in Komagataella phaffii GS115 (part 70 of 117)
Subsystem of modelPP_COL (edkerk/pcSecYeastSpecies), a genome-scale metabolic model of Komagataella phaffii GS115. It holds 18080 reactions and 849 genes.

reaction | equation | compartment | EC | gene rule | PMID
PAS chr3 1127 M9 cycle accumulation | PAS_chr3_1127_M9_misf -> PAS_chr3_1127_M9_misf2 | endoplasmic reticulum | - | - | -
PAS chr3 1127 M9 cycle accumulation sec acc kar2p complex | 250 ATP + 250 H2O + PAS_chr3_1127_M9_misf2 -> 250 ADP + 250 Phosphate + 250 H+ + PAS_chr3_1127_M9_misfolding_acc | endoplasmic reticulum | - | - | -
PAS_chr3_1138 folding into c | PAS_chr3_1138_peptide -> PAS_chr3_1138_folding | cytoplasm | - | - | -
PAS_chr3_1138 Misfolding | PAS_chr3_1138_folding -> PAS_chr3_1138_misfolding | cytoplasm | - | - | -
PAS_chr3_1138 Misfolding | PAS_chr3_1138_misfolding -> PAS_chr3_1138_subunit | cytoplasm | - | - | -
r_PAS_chr3_1138_subunit_degradation | 237 H2O + 237 ATP + PAS_chr3_1138_subunit -> 237 H+ + 237 Phosphate + 7 L-Glutamine + 13 L-Glutamate + 237 ADP + 5 L-Methionine + 11 L-Serine + 17 L-Alanine + 8 L-Aspartate + 17 Glycine + 3 L-Asparagine + 4 L-Arginine + 16 L-Phenylalanine + 13 L-Lysine + 3 L-Tyrosine + 9 L-Threonine + L-Cysteine + 19 L-Leucine + 2 L-Histidine + 13 L-Valine + 10 L-Proline + 13 L-Isoleucine | cytoplasm | - | - | -
PAS_chr3_1142 signal peptide recognition | PAS_chr3_1142_peptide -> PAS_chr3_1142_translocate_1 | cytoplasm | - | - | -
PAS_chr3_1142 signal peptide recognition | PAS_chr3_1142_translocate_1 -> PAS_chr3_1142_translocate_2 | cytoplasm | - | - | -
Biding of PAS_chr3_1142-SRPC-SRC to the translocator SEC61C SRCPC and SRC dissociation | 2 H2O + 2 GTP + PAS_chr3_1142_translocate_2 -> H+ + 2 Phosphate + 2 GDP + PAS_chr3_1142_translocate_3 | cytoplasm | - | - | -
Biding of PAS_chr3_1142-SRPC-SRC to the translocator SEC61C alternative SRCPC and SRC dissociation | 2 H2O + 2 GTP + PAS_chr3_1142_translocate_2 -> H+ + 2 Phosphate + 2 GDP + PAS_chr3_1142_translocate_3 | cytoplasm | - | - | -
PAS_chr3_1162_Post_translation_PSTA_sec_RAC_complex | PAS_chr3_1162_peptide -> PAS_chr3_1162_translocate_1 | cytoplasm | - | - | -
PAS_chr3_1162_Post_translation_PSTA_sec_Ssa1_Ydj1_Snl1_complex | H2O + ATP + PAS_chr3_1162_translocate_1 -> H+ + Phosphate + ADP + PAS_chr3_1162_translocate_2 | cytoplasm | - | - | -
PAS_chr3_1162_Post_translation_PSTA_sec_SEC61SEC63C_complex | PAS_chr3_1162_translocate_2 -> PAS_chr3_1162_translocate_3 | cytoplasm | - | - | -
PAS_chr3_1192 folding into c | PAS_chr3_1192_peptide -> PAS_chr3_1192_folding | cytoplasm | - | - | -
PAS_chr3_1192 Misfolding | PAS_chr3_1192_folding -> PAS_chr3_1192_misfolding | cytoplasm | - | - | -
PAS_chr3_1192 Misfolding | PAS_chr3_1192_misfolding -> PAS_chr3_1192_subunit | cytoplasm | - | - | -
r_PAS_chr3_1192_subunit_degradation | 634 H2O + 634 ATP + PAS_chr3_1192_subunit -> 634 H+ + 634 Phosphate + 17 L-Glutamine + 33 L-Glutamate + 634 ADP + 10 L-Methionine + 34 L-Serine + 32 L-Alanine + 32 L-Aspartate + 36 Glycine + 16 L-Asparagine + 25 L-Arginine + 5 L-Tryptophan + 21 L-Phenylalanine + 25 L-Lysine + 17 L-Tyrosine + 31 L-Threonine + 7 L-Cysteine + 44 L-Leucine + 9 L-Histidine + 33 L-Valine + 28 L-Proline + 34 L-Isoleucine | cytoplasm | - | - | -
PAS_chr3_1194 folding into c | PAS_chr3_1194_peptide -> PAS_chr3_1194_folding | cytoplasm | - | - | -
PAS_chr3_1194 Misfolding | PAS_chr3_1194_folding -> PAS_chr3_1194_misfolding | cytoplasm | - | - | -
PAS_chr3_1194 Misfolding | PAS_chr3_1194_misfolding -> PAS_chr3_1194_subunit | cytoplasm | - | - | -
r_PAS_chr3_1194_subunit_degradation | 596 H2O + 596 ATP + PAS_chr3_1194_subunit -> 596 H+ + 596 Phosphate + 12 L-Glutamine + 31 L-Glutamate + 596 ADP + 13 L-Methionine + 36 L-Serine + 30 L-Alanine + 26 L-Aspartate + 27 Glycine + 15 L-Asparagine + 16 L-Arginine + 9 L-Tryptophan + 24 L-Phenylalanine + 34 L-Lysine + 14 L-Tyrosine + 19 L-Threonine + 6 L-Cysteine + 45 L-Leucine + 14 L-Histidine + 30 L-Valine + 26 L-Proline + 33 L-Isoleucine | cytoplasm | - | - | -
PAS_chr3_1197 folding into c | PAS_chr3_1197_peptide -> PAS_chr3_1197_folding | cytoplasm | - | - | -
PAS_chr3_1197 Misfolding | PAS_chr3_1197_folding -> PAS_chr3_1197_misfolding | cytoplasm | - | - | -
PAS_chr3_1197 Misfolding | PAS_chr3_1197_misfolding -> PAS_chr3_1197_subunit | cytoplasm | - | - | -
r_PAS_chr3_1197_subunit_degradation | 287 H2O + 287 ATP + PAS_chr3_1197_subunit -> 287 H+ + 287 Phosphate + 8 L-Glutamine + 15 L-Glutamate + 287 ADP + 6 L-Methionine + 14 L-Serine + 22 L-Alanine + 10 L-Aspartate + 21 Glycine + 9 L-Asparagine + 8 L-Arginine + 10 L-Phenylalanine + 17 L-Lysine + 10 L-Tyrosine + 14 L-Threonine + L-Cysteine + 19 L-Leucine + 3 L-Histidine + 14 L-Valine + 6 L-Proline + 15 L-Isoleucine | cytoplasm | - | - | -
PAS_chr3_1201_Post_translation_PSTA_sec_RAC_complex | PAS_chr3_1201_peptide -> PAS_chr3_1201_translocate_1 | cytoplasm | - | - | -
PAS_chr3_1201_Post_translation_PSTA_sec_Ssa1_Ydj1_Snl1_complex | H2O + ATP + PAS_chr3_1201_translocate_1 -> H+ + Phosphate + ADP + PAS_chr3_1201_translocate_2 | cytoplasm | - | - | -
PAS_chr3_1201_Post_translation_PSTA_sec_SEC61SEC63C_complex | PAS_chr3_1201_translocate_2 -> PAS_chr3_1201_translocate_3 | cytoplasm | - | - | -
PAS_chr3_1236_Post_translation_PSTA_sec_RAC_complex | PAS_chr3_1236_peptide -> PAS_chr3_1236_translocate_1 | cytoplasm | - | - | -
PAS_chr3_1236_Post_translation_PSTA_sec_Ssa1_Ydj1_Snl1_complex | H2O + ATP + PAS_chr3_1236_translocate_1 -> H+ + Phosphate + ADP + PAS_chr3_1236_translocate_2 | cytoplasm | - | - | -
PAS_chr3_1236_Post_translation_PSTA_sec_SEC61SEC63C_complex | PAS_chr3_1236_translocate_2 -> PAS_chr3_1236_translocate_3 | cytoplasm | - | - | -
PAS_chr3_1250_Post_translation_PSTA_sec_RAC_complex | PAS_chr3_1250_peptide -> PAS_chr3_1250_translocate_1 | cytoplasm | - | - | -
PAS_chr3_1250_Post_translation_PSTA_sec_Ssa1_Ydj1_Snl1_complex | H2O + ATP + PAS_chr3_1250_translocate_1 -> H+ + Phosphate + ADP + PAS_chr3_1250_translocate_2 | cytoplasm | - | - | -
PAS_chr3_1250_Post_translation_PSTA_sec_SEC61SEC63C_complex | PAS_chr3_1250_translocate_2 -> PAS_chr3_1250_translocate_3 | cytoplasm | - | - | -
PAS_chr3_1255 folding into c | PAS_chr3_1255_peptide -> PAS_chr3_1255_folding | cytoplasm | - | - | -
PAS_chr3_1255 Misfolding | PAS_chr3_1255_folding -> PAS_chr3_1255_misfolding | cytoplasm | - | - | -
PAS_chr3_1255 Misfolding | PAS_chr3_1255_misfolding -> PAS_chr3_1255_subunit | cytoplasm | - | - | -
r_PAS_chr3_1255_subunit_degradation | 287 H2O + 287 ATP + PAS_chr3_1255_subunit -> 287 H+ + 287 Phosphate + 6 L-Glutamine + 13 L-Glutamate + 287 ADP + 5 L-Methionine + 11 L-Serine + 11 L-Alanine + 9 L-Aspartate + 21 Glycine + 14 L-Asparagine + 4 L-Arginine + 2 L-Tryptophan + 16 L-Phenylalanine + 18 L-Lysine + 6 L-Tyrosine + 16 L-Threonine + 7 L-Cysteine + 20 L-Leucine + 4 L-Histidine + 13 L-Valine + 10 L-Proline + 16 L-Isoleucine | cytoplasm | - | - | -
PAS_chr4_0005_Post_translation_PSTA_sec_RAC_complex | PAS_chr4_0005_peptide -> PAS_chr4_0005_translocate_1 | cytoplasm | - | - | -
PAS_chr4_0005_Post_translation_PSTA_sec_Ssa1_Ydj1_Snl1_complex | H2O + ATP + PAS_chr4_0005_translocate_1 -> H+ + Phosphate + ADP + PAS_chr4_0005_translocate_2 | cytoplasm | - | - | -
PAS_chr4_0005_Post_translation_PSTA_sec_SEC61SEC63C_complex | PAS_chr4_0005_translocate_2 -> PAS_chr4_0005_translocate_3 | cytoplasm | - | - | -
PAS_chr4_0005_ERNG_NG_OSTC_complex ER N-glycosylation | 2 (Glc)3(GlcNAc)2(Man)9(PP-Dol)1 + PAS_chr4_0005 -> 2 Dolichyl phosphate + PAS_chr4_0005_G3M9 | endoplasmic reticulum | - | - | -
PAS_chr4_0005_ERNG_FLI_NG_Cwh41p_complex ER Glycan trimming I | 2 H2O + PAS_chr4_0005_G3M9 -> 2 D-Glucose + PAS_chr4_0005_G2M9 | endoplasmic reticulum | - | - | -
PAS_chr4_0005_ERNG_FLII_NG_Rot2p_complex ER Glycan trimming II | 2 H2O + PAS_chr4_0005_G2M9 -> 2 D-Glucose + PAS_chr4_0005_G1M9 | endoplasmic reticulum | - | - | -
PAS_chr4_0005_ERNG_FLIII_NG_Rot2p_complex ER Glycan trimming III | 2 H2O + PAS_chr4_0005_G1M9 -> 2 D-Glucose + PAS_chr4_0005_M9 | endoplasmic reticulum | - | - | -
PAS_chr4_0005_ERNG_FLIV_NG_Mns1p_complex ER demanosylation I | 2 H2O + PAS_chr4_0005_M9 -> 2 D-Mannose + PAS_chr4_0005_M8 | endoplasmic reticulum | - | - | -
PAS_chr4_0005_M8_COPII_TransM_ERGL1B_sec_Sec12p_Sar1p_Sec23p_Sec24p_Bet1p_Bos1p_complex Pre budding complex forming for soluble proteins | H2O + GTP + PAS_chr4_0005_M8 -> Phosphate + H+ + GDP + PAS_chr4_0005_M8_COP_coated | endoplasmic reticulum | - | - | -
PAS_chr4_0005_M8_COPII_TransM_ERGL1B_sec_Sec12p_Sar1p_Shl23p_Lst1p_Bet1p_Bos1p_complex Pre budding complex forming for soluble proteins | H2O + GTP + PAS_chr4_0005_M8 -> Phosphate + H+ + GDP + PAS_chr4_0005_M8_COP_coated | endoplasmic reticulum | - | - | -
PAS chr4 0005 M9 ERAD misfold sec Kar2p complex | 20 ATP + 20 H2O + PAS_chr4_0005_M9 -> 20 ADP + 20 Phosphate + 20 H+ + PAS_chr4_0005_M9_misf | endoplasmic reticulum | - | - | -
PAS chr4 0005 M9 ERAD2B | PAS_chr4_0005_M9_misf -> PAS_chr4_0005_M9_misf_G1 | endoplasmic reticulum | - | - | -
PAS_chr4_0005_M9_ER demanosylation_s_ERAD3A_sec_Mns1p_complex | 2 H2O + PAS_chr4_0005_M9_misf_G1 -> 2 D-Mannose + PAS_chr4_0005_M9_misf_G2 | endoplasmic reticulum | - | - | -
PAS_chr4_0005_M9_ERNG_FL_NG_Htm1p_Pdi1P complex ER demanosylation | 2 H2O + PAS_chr4_0005_M9_misf_G2 -> 2 D-Mannose + PAS_chr4_0005_M9_misf_G3 | endoplasmic reticulum | - | - | -
PAS chr4 0005 M9 GPImisfoldII | PAS_chr4_0005_M9_misf_G3 -> PAS_chr4_0005_M9_misf_G4 | endoplasmic reticulum | - | - | -
PAS_chr4_0005_M9_Survaliancecplx formation of misfoled protein_Yos9p_Hrd3p_Hrd1p_Usa1p_Der1p | PAS_chr4_0005_M9_misf_G4 -> PAS_chr4_0005_M9_misf_G5 | endoplasmic reticulum | - | - | -
PAS chr4 0005 M9 cycle accumulation | PAS_chr4_0005_M9_misf -> PAS_chr4_0005_M9_misf2 | endoplasmic reticulum | - | - | -
PAS chr4 0005 M9 cycle accumulation sec acc kar2p complex | 200 ATP + 200 H2O + PAS_chr4_0005_M9_misf2 -> 200 ADP + 200 Phosphate + 200 H+ + PAS_chr4_0005_M9_misfolding_acc | endoplasmic reticulum | - | - | -
PAS_chr4_0008_Post_translation_PSTA_sec_RAC_complex | PAS_chr4_0008_peptide -> PAS_chr4_0008_translocate_1 | cytoplasm | - | - | -
PAS_chr4_0008_Post_translation_PSTA_sec_Ssa1_Ydj1_Snl1_complex | H2O + ATP + PAS_chr4_0008_translocate_1 -> H+ + Phosphate + ADP + PAS_chr4_0008_translocate_2 | cytoplasm | - | - | -
PAS_chr4_0008_Post_translation_PSTA_sec_SEC61SEC63C_complex | PAS_chr4_0008_translocate_2 -> PAS_chr4_0008_translocate_3 | cytoplasm | - | - | -
PAS_chr4_0008_ERNG_NG_OSTC_complex ER N-glycosylation | (Glc)3(GlcNAc)2(Man)9(PP-Dol)1 + PAS_chr4_0008 -> Dolichyl phosphate + PAS_chr4_0008_G3M9 | endoplasmic reticulum | - | - | -
PAS_chr4_0008_ERNG_FLI_NG_Cwh41p_complex ER Glycan trimming I | H2O + PAS_chr4_0008_G3M9 -> D-Glucose + PAS_chr4_0008_G2M9 | endoplasmic reticulum | - | - | -
PAS_chr4_0008_ERNG_FLII_NG_Rot2p_complex ER Glycan trimming II | H2O + PAS_chr4_0008_G2M9 -> D-Glucose + PAS_chr4_0008_G1M9 | endoplasmic reticulum | - | - | -
PAS_chr4_0008_ERNG_FLIII_NG_Rot2p_complex ER Glycan trimming III | H2O + PAS_chr4_0008_G1M9 -> D-Glucose + PAS_chr4_0008_M9 | endoplasmic reticulum | - | - | -
PAS_chr4_0008_ERNG_FLIV_NG_Mns1p_complex ER demanosylation I | H2O + PAS_chr4_0008_M9 -> D-Mannose + PAS_chr4_0008_M8 | endoplasmic reticulum | - | - | -
PAS_chr4_0008_M8_COPII_TransM_ERGL1B_sec_Sec12p_Sar1p_Sec23p_Sec24p_Bet1p_Bos1p_complex Pre budding complex forming for soluble proteins | H2O + GTP + PAS_chr4_0008_M8 -> Phosphate + H+ + GDP + PAS_chr4_0008_M8_COP_coated | endoplasmic reticulum | - | - | -
PAS_chr4_0008_M8_COPII_TransM_ERGL1B_sec_Sec12p_Sar1p_Shl23p_Lst1p_Bet1p_Bos1p_complex Pre budding complex forming for soluble proteins | H2O + GTP + PAS_chr4_0008_M8 -> Phosphate + H+ + GDP + PAS_chr4_0008_M8_COP_coated | endoplasmic reticulum | - | - | -
PAS chr4 0008 M9 ERAD misfold sec Kar2p complex | 13 ATP + 13 H2O + PAS_chr4_0008_M9 -> 13 ADP + 13 Phosphate + 13 H+ + PAS_chr4_0008_M9_misf | endoplasmic reticulum | - | - | -
PAS chr4 0008 M9 ERAD2B | PAS_chr4_0008_M9_misf -> PAS_chr4_0008_M9_misf_G1 | endoplasmic reticulum | - | - | -
PAS_chr4_0008_M9_ER demanosylation_s_ERAD3A_sec_Mns1p_complex | H2O + PAS_chr4_0008_M9_misf_G1 -> D-Mannose + PAS_chr4_0008_M9_misf_G2 | endoplasmic reticulum | - | - | -
PAS_chr4_0008_M9_ERNG_FL_NG_Htm1p_Pdi1P complex ER demanosylation | H2O + PAS_chr4_0008_M9_misf_G2 -> D-Mannose + PAS_chr4_0008_M9_misf_G3 | endoplasmic reticulum | - | - | -
PAS chr4 0008 M9 GPImisfoldII | PAS_chr4_0008_M9_misf_G3 -> PAS_chr4_0008_M9_misf_G4 | endoplasmic reticulum | - | - | -
PAS_chr4_0008_M9_Survaliancecplx formation of misfoled protein_Yos9p_Hrd3p_Hrd1p_Usa1p_Der1p | PAS_chr4_0008_M9_misf_G4 -> PAS_chr4_0008_M9_misf_G5 | endoplasmic reticulum | - | - | -
PAS chr4 0008 M9 cycle accumulation | PAS_chr4_0008_M9_misf -> PAS_chr4_0008_M9_misf2 | endoplasmic reticulum | - | - | -
PAS chr4 0008 M9 cycle accumulation sec acc kar2p complex | 130 ATP + 130 H2O + PAS_chr4_0008_M9_misf2 -> 130 ADP + 130 Phosphate + 130 H+ + PAS_chr4_0008_M9_misfolding_acc | endoplasmic reticulum | - | - | -
PAS_chr4_0021_Post_translation_PSTA_sec_RAC_complex | PAS_chr4_0021_peptide -> PAS_chr4_0021_translocate_1 | cytoplasm | - | - | -
PAS_chr4_0021_Post_translation_PSTA_sec_Ssa1_Ydj1_Snl1_complex | H2O + ATP + PAS_chr4_0021_translocate_1 -> H+ + Phosphate + ADP + PAS_chr4_0021_translocate_2 | cytoplasm | - | - | -
PAS_chr4_0021_Post_translation_PSTA_sec_SEC61SEC63C_complex | PAS_chr4_0021_translocate_2 -> PAS_chr4_0021_translocate_3 | cytoplasm | - | - | -
PAS_chr4_0021_ERNG_NG_OSTC_complex ER N-glycosylation | (Glc)3(GlcNAc)2(Man)9(PP-Dol)1 + PAS_chr4_0021 -> Dolichyl phosphate + PAS_chr4_0021_G3M9 | endoplasmic reticulum | - | - | -
PAS_chr4_0021_ERNG_FLI_NG_Cwh41p_complex ER Glycan trimming I | H2O + PAS_chr4_0021_G3M9 -> D-Glucose + PAS_chr4_0021_G2M9 | endoplasmic reticulum | - | - | -
PAS_chr4_0021_ERNG_FLII_NG_Rot2p_complex ER Glycan trimming II | H2O + PAS_chr4_0021_G2M9 -> D-Glucose + PAS_chr4_0021_G1M9 | endoplasmic reticulum | - | - | -
PAS_chr4_0021_ERNG_FLIII_NG_Rot2p_complex ER Glycan trimming III | H2O + PAS_chr4_0021_G1M9 -> D-Glucose + PAS_chr4_0021_M9 | endoplasmic reticulum | - | - | -
PAS_chr4_0021_ERNG_FLIV_NG_Mns1p_complex ER demanosylation I | H2O + PAS_chr4_0021_M9 -> D-Mannose + PAS_chr4_0021_M8 | endoplasmic reticulum | - | - | -
PAS_chr4_0021_M8_COPII_TransM_ERGL1B_sec_Sec12p_Sar1p_Sec23p_Sec24p_Bet1p_Bos1p_complex Pre budding complex forming for soluble proteins | H2O + GTP + PAS_chr4_0021_M8 -> Phosphate + H+ + GDP + PAS_chr4_0021_M8_COP_coated | endoplasmic reticulum | - | - | -
PAS_chr4_0021_M8_COPII_TransM_ERGL1B_sec_Sec12p_Sar1p_Shl23p_Lst1p_Bet1p_Bos1p_complex Pre budding complex forming for soluble proteins | H2O + GTP + PAS_chr4_0021_M8 -> Phosphate + H+ + GDP + PAS_chr4_0021_M8_COP_coated | endoplasmic reticulum | - | - | -
PAS chr4 0021 M9 ERAD misfold sec Kar2p complex | 14 ATP + 14 H2O + PAS_chr4_0021_M9 -> 14 ADP + 14 Phosphate + 14 H+ + PAS_chr4_0021_M9_misf | endoplasmic reticulum | - | - | -
PAS chr4 0021 M9 ERAD2B | PAS_chr4_0021_M9_misf -> PAS_chr4_0021_M9_misf_G1 | endoplasmic reticulum | - | - | -
PAS_chr4_0021_M9_ER demanosylation_s_ERAD3A_sec_Mns1p_complex | H2O + PAS_chr4_0021_M9_misf_G1 -> D-Mannose + PAS_chr4_0021_M9_misf_G2 | endoplasmic reticulum | - | - | -
PAS_chr4_0021_M9_ERNG_FL_NG_Htm1p_Pdi1P complex ER demanosylation | H2O + PAS_chr4_0021_M9_misf_G2 -> D-Mannose + PAS_chr4_0021_M9_misf_G3 | endoplasmic reticulum | - | - | -
PAS chr4 0021 M9 GPImisfoldII | PAS_chr4_0021_M9_misf_G3 -> PAS_chr4_0021_M9_misf_G4 | endoplasmic reticulum | - | - | -
PAS_chr4_0021_M9_Survaliancecplx formation of misfoled protein_Yos9p_Hrd3p_Hrd1p_Usa1p_Der1p | PAS_chr4_0021_M9_misf_G4 -> PAS_chr4_0021_M9_misf_G5 | endoplasmic reticulum | - | - | -
PAS chr4 0021 M9 cycle accumulation | PAS_chr4_0021_M9_misf -> PAS_chr4_0021_M9_misf2 | endoplasmic reticulum | - | - | -
PAS chr4 0021 M9 cycle accumulation sec acc kar2p complex | 140 ATP + 140 H2O + PAS_chr4_0021_M9_misf2 -> 140 ADP + 140 Phosphate + 140 H+ + PAS_chr4_0021_M9_misfolding_acc | endoplasmic reticulum | - | - | -
PAS_chr4_0023 folding into c | PAS_chr4_0023_peptide -> PAS_chr4_0023_folding | cytoplasm | - | - | -
PAS_chr4_0023 Misfolding | PAS_chr4_0023_folding -> PAS_chr4_0023_misfolding | cytoplasm | - | - | -
PAS_chr4_0023 Misfolding | PAS_chr4_0023_misfolding -> PAS_chr4_0023_subunit | cytoplasm | - | - | -
r_PAS_chr4_0023_subunit_degradation | 386 H2O + 386 ATP + PAS_chr4_0023_subunit -> 386 H+ + 386 Phosphate + 11 L-Glutamine + 22 L-Glutamate + 386 ADP + 3 L-Methionine + 23 L-Serine + 16 L-Alanine + 18 L-Aspartate + 18 Glycine + 16 L-Asparagine + 12 L-Arginine + 2 L-Tryptophan + 14 L-Phenylalanine + 18 L-Lysine + 10 L-Tyrosine + 15 L-Threonine + 4 L-Cysteine + 26 L-Leucine + 10 L-Histidine + 30 L-Valine + 9 L-Proline + 21 L-Isoleucine | cytoplasm | - | - | -
PAS_chr4_0043 folding into c | PAS_chr4_0043_peptide -> PAS_chr4_0043_folding | cytoplasm | - | - | -
PAS_chr4_0043 Misfolding | PAS_chr4_0043_folding -> PAS_chr4_0043_misfolding | cytoplasm | - | - | -
PAS_chr4_0043 Misfolding | PAS_chr4_0043_misfolding -> PAS_chr4_0043_subunit | cytoplasm | - | - | -
r_PAS_chr4_0043_subunit_degradation | 651 H2O + 651 ATP + PAS_chr4_0043_subunit -> 651 H+ + 651 Phosphate + 11 L-Glutamine + 33 L-Glutamate + 651 ADP + 7 L-Methionine + 20 L-Serine + 48 L-Alanine + 25 L-Aspartate + 48 Glycine + 33 L-Asparagine + 16 L-Arginine + 6 L-Tryptophan + 21 L-Phenylalanine + 33 L-Lysine + 16 L-Tyrosine + 31 L-Threonine + 4 L-Cysteine + 39 L-Leucine + 8 L-Histidine + 40 L-Valine + 23 L-Proline + 40 L-Isoleucine | cytoplasm | - | - | -
PAS_chr4_0050 folding into c | PAS_chr4_0050_peptide -> PAS_chr4_0050_folding | cytoplasm | - | - | -
PAS_chr4_0050 Misfolding | PAS_chr4_0050_folding -> PAS_chr4_0050_misfolding | cytoplasm | - | - | -
PAS_chr4_0050 Misfolding | PAS_chr4_0050_misfolding -> PAS_chr4_0050_subunit | cytoplasm | - | - | -
r_PAS_chr4_0050_subunit_degradation | 366 H2O + 366 ATP + PAS_chr4_0050_subunit -> 366 H+ + 366 Phosphate + 14 L-Glutamine + 25 L-Glutamate + 366 ADP + 5 L-Methionine + 17 L-Serine + 23 L-Alanine + 18 L-Aspartate + 8 Glycine + 15 L-Asparagine + 16 L-Arginine + 2 L-Tryptophan + 12 L-Phenylalanine + 20 L-Lysine + 12 L-Tyrosine + 12 L-Threonine + 2 L-Cysteine + 26 L-Leucine + 3 L-Histidine + 19 L-Valine + 16 L-Proline + 18 L-Isoleucine | cytoplasm | - | - | -
PAS_chr4_0052_Post_translation_PSTA_sec_RAC_complex | PAS_chr4_0052_peptide -> PAS_chr4_0052_translocate_1 | cytoplasm | - | - | -
PAS_chr4_0052_Post_translation_PSTA_sec_Ssa1_Ydj1_Snl1_complex | H2O + ATP + PAS_chr4_0052_translocate_1 -> H+ + Phosphate + ADP + PAS_chr4_0052_translocate_2 | cytoplasm | - | - | -
PAS_chr4_0052_Post_translation_PSTA_sec_SEC61SEC63C_complex | PAS_chr4_0052_translocate_2 -> PAS_chr4_0052_translocate_3 | cytoplasm | - | - | -
PAS_chr4_0052_ERNG_NG_OSTC_complex ER N-glycosylation | 3 (Glc)3(GlcNAc)2(Man)9(PP-Dol)1 + PAS_chr4_0052 -> 3 Dolichyl phosphate + PAS_chr4_0052_G3M9 | endoplasmic reticulum | - | - | -
PAS_chr4_0052_ERNG_FLI_NG_Cwh41p_complex ER Glycan trimming I | 3 H2O + PAS_chr4_0052_G3M9 -> 3 D-Glucose + PAS_chr4_0052_G2M9 | endoplasmic reticulum | - | - | -
PAS_chr4_0052_ERNG_FLII_NG_Rot2p_complex ER Glycan trimming II | 3 H2O + PAS_chr4_0052_G2M9 -> 3 D-Glucose + PAS_chr4_0052_G1M9 | endoplasmic reticulum | - | - | -
PAS_chr4_0052_ERNG_FLIII_NG_Rot2p_complex ER Glycan trimming III | 3 H2O + PAS_chr4_0052_G1M9 -> 3 D-Glucose + PAS_chr4_0052_M9 | endoplasmic reticulum | - | - | -
PAS_chr4_0052_ERNG_FLIV_NG_Mns1p_complex ER demanosylation I | 3 H2O + PAS_chr4_0052_M9 -> 3 D-Mannose + PAS_chr4_0052_M8 | endoplasmic reticulum | - | - | -
PAS_chr4_0052_M8_COPII_TransM_ERGL1B_sec_Sec12p_Sar1p_Sec23p_Sec24p_Bet1p_Bos1p_complex Pre budding complex forming for soluble proteins | H2O + GTP + PAS_chr4_0052_M8 -> Phosphate + H+ + GDP + PAS_chr4_0052_M8_COP_coated | endoplasmic reticulum | - | - | -
PAS_chr4_0052_M8_COPII_TransM_ERGL1B_sec_Sec12p_Sar1p_Shl23p_Lst1p_Bet1p_Bos1p_complex Pre budding complex forming for soluble proteins | H2O + GTP + PAS_chr4_0052_M8 -> Phosphate + H+ + GDP + PAS_chr4_0052_M8_COP_coated | endoplasmic reticulum | - | - | -
PAS chr4 0052 M9 ERAD misfold sec Kar2p complex | 11 ATP + 11 H2O + PAS_chr4_0052_M9 -> 11 ADP + 11 Phosphate + 11 H+ + PAS_chr4_0052_M9_misf | endoplasmic reticulum | - | - | -
PAS chr4 0052 M9 ERAD2B | PAS_chr4_0052_M9_misf -> PAS_chr4_0052_M9_misf_G1 | endoplasmic reticulum | - | - | -
PAS_chr4_0052_M9_ER demanosylation_s_ERAD3A_sec_Mns1p_complex | 3 H2O + PAS_chr4_0052_M9_misf_G1 -> 3 D-Mannose + PAS_chr4_0052_M9_misf_G2 | endoplasmic reticulum | - | - | -
PAS_chr4_0052_M9_ERNG_FL_NG_Htm1p_Pdi1P complex ER demanosylation | 3 H2O + PAS_chr4_0052_M9_misf_G2 -> 3 D-Mannose + PAS_chr4_0052_M9_misf_G3 | endoplasmic reticulum | - | - | -
PAS chr4 0052 M9 GPImisfoldII | PAS_chr4_0052_M9_misf_G3 -> PAS_chr4_0052_M9_misf_G4 | endoplasmic reticulum | - | - | -
PAS chr4 0052 M9 sec Ubc6p Ubc7p Hrd1p Hrd3p Der1p complex | PAS_chr4_0052_M9_misf_G4 -> PAS_chr4_0052_M9_misf_G5 | endoplasmic reticulum | - | - | -
PAS chr4 0052 M9 ERADM2 sec Ubc6p Ubc7p Doa10p complex | PAS_chr4_0052_M9_misf_G4 -> PAS_chr4_0052_M9_misf_G5 | endoplasmic reticulum | - | - | -
PAS chr4 0052 M9 cycle accumulation | PAS_chr4_0052_M9_misf -> PAS_chr4_0052_M9_misf2 | endoplasmic reticulum | - | - | -
PAS chr4 0052 M9 cycle accumulation sec acc kar2p complex | 110 ATP + 110 H2O + PAS_chr4_0052_M9_misf2 -> 110 ADP + 110 Phosphate + 110 H+ + PAS_chr4_0052_M9_misfolding_acc | endoplasmic reticulum | - | - | -
PAS_chr4_0055_Post_translation_PSTA_sec_RAC_complex | PAS_chr4_0055_peptide -> PAS_chr4_0055_translocate_1 | cytoplasm | - | - | -
PAS_chr4_0055_Post_translation_PSTA_sec_Ssa1_Ydj1_Snl1_complex | H2O + ATP + PAS_chr4_0055_translocate_1 -> H+ + Phosphate + ADP + PAS_chr4_0055_translocate_2 | cytoplasm | - | - | -
PAS_chr4_0055_Post_translation_PSTA_sec_SEC61SEC63C_complex | PAS_chr4_0055_translocate_2 -> PAS_chr4_0055_translocate_3 | cytoplasm | - | - | -
PAS_chr4_0060 folding into c | PAS_chr4_0060_peptide -> PAS_chr4_0060_folding | cytoplasm | - | - | -
PAS_chr4_0060 Misfolding | PAS_chr4_0060_folding -> PAS_chr4_0060_misfolding | cytoplasm | - | - | -
PAS_chr4_0060 Misfolding | PAS_chr4_0060_misfolding -> PAS_chr4_0060_subunit | cytoplasm | - | - | -
r_PAS_chr4_0060_subunit_degradation | 202 H2O + 202 ATP + PAS_chr4_0060_subunit -> 202 H+ + 202 Phosphate + 6 L-Glutamine + 13 L-Glutamate + 202 ADP + 7 L-Methionine + 4 L-Serine + 5 L-Alanine + 7 L-Aspartate + 14 Glycine + 9 L-Asparagine + 6 L-Arginine + L-Tryptophan + 6 L-Phenylalanine + 13 L-Lysine + 6 L-Tyrosine + 6 L-Threonine + 3 L-Cysteine + 12 L-Leucine + 4 L-Histidine + 12 L-Valine + 7 L-Proline + 16 L-Isoleucine | cytoplasm | - | - | -
PAS_chr4_0063_Post_translation_PSTA_sec_RAC_complex | PAS_chr4_0063_peptide -> PAS_chr4_0063_translocate_1 | cytoplasm | - | - | -
PAS_chr4_0063_Post_translation_PSTA_sec_Ssa1_Ydj1_Snl1_complex | H2O + ATP + PAS_chr4_0063_translocate_1 -> H+ + Phosphate + ADP + PAS_chr4_0063_translocate_2 | cytoplasm | - | - | -
PAS_chr4_0063_Post_translation_PSTA_sec_SEC61SEC63C_complex | PAS_chr4_0063_translocate_2 -> PAS_chr4_0063_translocate_3 | cytoplasm | - | - | -
PAS_chr4_0063_ERNG_NG_OSTC_complex ER N-glycosylation | (Glc)3(GlcNAc)2(Man)9(PP-Dol)1 + PAS_chr4_0063 -> Dolichyl phosphate + PAS_chr4_0063_G3M9 | endoplasmic reticulum | - | - | -
PAS_chr4_0063_ERNG_FLI_NG_Cwh41p_complex ER Glycan trimming I | H2O + PAS_chr4_0063_G3M9 -> D-Glucose + PAS_chr4_0063_G2M9 | endoplasmic reticulum | - | - | -
PAS_chr4_0063_ERNG_FLII_NG_Rot2p_complex ER Glycan trimming II | H2O + PAS_chr4_0063_G2M9 -> D-Glucose + PAS_chr4_0063_G1M9 | endoplasmic reticulum | - | - | -
PAS_chr4_0063_ERNG_FLIII_NG_Rot2p_complex ER Glycan trimming III | H2O + PAS_chr4_0063_G1M9 -> D-Glucose + PAS_chr4_0063_M9 | endoplasmic reticulum | - | - | -
PAS_chr4_0063_ERNG_FLIV_NG_Mns1p_complex ER demanosylation I | H2O + PAS_chr4_0063_M9 -> D-Mannose + PAS_chr4_0063_M8 | endoplasmic reticulum | - | - | -
PAS_chr4_0063_M8_COPII_TransM_ERGL1B_sec_Sec12p_Sar1p_Sec23p_Sec24p_Bet1p_Bos1p_complex Pre budding complex forming for soluble proteins | H2O + GTP + PAS_chr4_0063_M8 -> Phosphate + H+ + GDP + PAS_chr4_0063_M8_COP_coated | endoplasmic reticulum | - | - | -
PAS_chr4_0063_M8_COPII_TransM_ERGL1B_sec_Sec12p_Sar1p_Shl23p_Lst1p_Bet1p_Bos1p_complex Pre budding complex forming for soluble proteins | H2O + GTP + PAS_chr4_0063_M8 -> Phosphate + H+ + GDP + PAS_chr4_0063_M8_COP_coated | endoplasmic reticulum | - | - | -
PAS chr4 0063 M9 ERAD misfold sec Kar2p complex | 12 ATP + 12 H2O + PAS_chr4_0063_M9 -> 12 ADP + 12 Phosphate + 12 H+ + PAS_chr4_0063_M9_misf | endoplasmic reticulum | - | - | -
PAS chr4 0063 M9 ERAD2B | PAS_chr4_0063_M9_misf -> PAS_chr4_0063_M9_misf_G1 | endoplasmic reticulum | - | - | -
PAS_chr4_0063_M9_ER demanosylation_s_ERAD3A_sec_Mns1p_complex | H2O + PAS_chr4_0063_M9_misf_G1 -> D-Mannose + PAS_chr4_0063_M9_misf_G2 | endoplasmic reticulum | - | - | -
PAS_chr4_0063_M9_ERNG_FL_NG_Htm1p_Pdi1P complex ER demanosylation | H2O + PAS_chr4_0063_M9_misf_G2 -> D-Mannose + PAS_chr4_0063_M9_misf_G3 | endoplasmic reticulum | - | - | -
PAS chr4 0063 M9 GPImisfoldII | PAS_chr4_0063_M9_misf_G3 -> PAS_chr4_0063_M9_misf_G4 | endoplasmic reticulum | - | - | -
PAS chr4 0063 M9 sec Ubc6p Ubc7p Hrd1p Hrd3p Der1p complex | PAS_chr4_0063_M9_misf_G4 -> PAS_chr4_0063_M9_misf_G5 | endoplasmic reticulum | - | - | -
PAS chr4 0063 M9 ERADM2 sec Ubc6p Ubc7p Doa10p complex | PAS_chr4_0063_M9_misf_G4 -> PAS_chr4_0063_M9_misf_G5 | endoplasmic reticulum | - | - | -
PAS chr4 0063 M9 cycle accumulation | PAS_chr4_0063_M9_misf -> PAS_chr4_0063_M9_misf2 | endoplasmic reticulum | - | - | -
PAS chr4 0063 M9 cycle accumulation sec acc kar2p complex | 120 ATP + 120 H2O + PAS_chr4_0063_M9_misf2 -> 120 ADP + 120 Phosphate + 120 H+ + PAS_chr4_0063_M9_misfolding_acc | endoplasmic reticulum | - | - | -
PAS_chr4_0065 folding into c | PAS_chr4_0065_peptide -> PAS_chr4_0065_folding | cytoplasm | - | - | -
PAS_chr4_0065 Misfolding | PAS_chr4_0065_folding -> PAS_chr4_0065_misfolding | cytoplasm | - | - | -
PAS_chr4_0065 Misfolding | PAS_chr4_0065_misfolding -> PAS_chr4_0065_subunit | cytoplasm | - | - | -
r_PAS_chr4_0065_subunit_degradation | 442 H2O + 442 ATP + PAS_chr4_0065_subunit -> 442 H+ + 442 Phosphate + 12 L-Glutamine + 22 L-Glutamate + 442 ADP + 11 L-Methionine + 17 L-Serine + 26 L-Alanine + 20 L-Aspartate + 25 Glycine + 16 L-Asparagine + 14 L-Arginine + 3 L-Tryptophan + 14 L-Phenylalanine + 26 L-Lysine + 18 L-Tyrosine + 15 L-Threonine + 8 L-Cysteine + 32 L-Leucine + 5 L-Histidine + 19 L-Valine + 16 L-Proline + 22 L-Isoleucine | cytoplasm | - | - | -
PAS_chr4_0081 folding into c | PAS_chr4_0081_peptide -> PAS_chr4_0081_folding | cytoplasm | - | - | -
PAS_chr4_0081 Misfolding | PAS_chr4_0081_folding -> PAS_chr4_0081_misfolding | cytoplasm | - | - | -
PAS_chr4_0081 Misfolding | PAS_chr4_0081_misfolding -> PAS_chr4_0081_subunit | cytoplasm | - | - | -
r_PAS_chr4_0081_subunit_degradation | 305 H2O + 305 ATP + PAS_chr4_0081_subunit -> 305 H+ + 305 Phosphate + 7 L-Glutamine + 16 L-Glutamate + 305 ADP + 6 L-Methionine + 14 L-Serine + 12 L-Alanine + 14 L-Aspartate + 19 Glycine + 15 L-Asparagine + 4 L-Arginine + 9 L-Phenylalanine + 17 L-Lysine + 3 L-Tyrosine + 19 L-Threonine + 2 L-Cysteine + 20 L-Leucine + 5 L-Histidine + 28 L-Valine + 5 L-Proline + 21 L-Isoleucine | cytoplasm | - | - | -
PAS_chr4_0111_Post_translation_PSTA_sec_RAC_complex | PAS_chr4_0111_peptide -> PAS_chr4_0111_translocate_1 | cytoplasm | - | - | -
PAS_chr4_0111_Post_translation_PSTA_sec_Ssa1_Ydj1_Snl1_complex | H2O + ATP + PAS_chr4_0111_translocate_1 -> H+ + Phosphate + ADP + PAS_chr4_0111_translocate_2 | cytoplasm | - | - | -
PAS_chr4_0111_Post_translation_PSTA_sec_SEC61SEC63C_complex | PAS_chr4_0111_translocate_2 -> PAS_chr4_0111_translocate_3 | cytoplasm | - | - | -
PAS_chr4_0111_ERNG_NG_OSTC_complex ER N-glycosylation | 2 (Glc)3(GlcNAc)2(Man)9(PP-Dol)1 + PAS_chr4_0111 -> 2 Dolichyl phosphate + PAS_chr4_0111_G3M9 | endoplasmic reticulum | - | - | -
PAS_chr4_0111_ERNG_FLI_NG_Cwh41p_complex ER Glycan trimming I | 2 H2O + PAS_chr4_0111_G3M9 -> 2 D-Glucose + PAS_chr4_0111_G2M9 | endoplasmic reticulum | - | - | -
PAS_chr4_0111_ERNG_FLII_NG_Rot2p_complex ER Glycan trimming II | 2 H2O + PAS_chr4_0111_G2M9 -> 2 D-Glucose + PAS_chr4_0111_G1M9 | endoplasmic reticulum | - | - | -
PAS_chr4_0111_ERNG_FLIII_NG_Rot2p_complex ER Glycan trimming III | 2 H2O + PAS_chr4_0111_G1M9 -> 2 D-Glucose + PAS_chr4_0111_M9 | endoplasmic reticulum | - | - | -
PAS_chr4_0111_ERNG_FLIV_NG_Mns1p_complex ER demanosylation I | 2 H2O + PAS_chr4_0111_M9 -> 2 D-Mannose + PAS_chr4_0111_M8 | endoplasmic reticulum | - | - | -
PAS_chr4_0111_M8_COPII_TransM_ERGL1B_sec_Sec12p_Sar1p_Sec23p_Sec24p_Bet1p_Bos1p_complex Pre budding complex forming for soluble proteins | H2O + GTP + PAS_chr4_0111_M8 -> Phosphate + H+ + GDP + PAS_chr4_0111_M8_COP_coated | endoplasmic reticulum | - | - | -
PAS_chr4_0111_M8_COPII_TransM_ERGL1B_sec_Sec12p_Sar1p_Shl23p_Lst1p_Bet1p_Bos1p_complex Pre budding complex forming for soluble proteins | H2O + GTP + PAS_chr4_0111_M8 -> Phosphate + H+ + GDP + PAS_chr4_0111_M8_COP_coated | endoplasmic reticulum | - | - | -
PAS chr4 0111 M9 ERAD misfold sec Kar2p complex | 14 ATP + 14 H2O + PAS_chr4_0111_M9 -> 14 ADP + 14 Phosphate + 14 H+ + PAS_chr4_0111_M9_misf | endoplasmic reticulum | - | - | -
PAS chr4 0111 M9 ERAD2B | PAS_chr4_0111_M9_misf -> PAS_chr4_0111_M9_misf_G1 | endoplasmic reticulum | - | - | -
PAS_chr4_0111_M9_ER demanosylation_s_ERAD3A_sec_Mns1p_complex | 2 H2O + PAS_chr4_0111_M9_misf_G1 -> 2 D-Mannose + PAS_chr4_0111_M9_misf_G2 | endoplasmic reticulum | - | - | -
PAS_chr4_0111_M9_ERNG_FL_NG_Htm1p_Pdi1P complex ER demanosylation | 2 H2O + PAS_chr4_0111_M9_misf_G2 -> 2 D-Mannose + PAS_chr4_0111_M9_misf_G3 | endoplasmic reticulum | - | - | -
PAS chr4 0111 M9 GPImisfoldII | PAS_chr4_0111_M9_misf_G3 -> PAS_chr4_0111_M9_misf_G4 | endoplasmic reticulum | - | - | -
PAS chr4 0111 M9 sec Ubc6p Ubc7p Hrd1p Hrd3p Der1p complex | PAS_chr4_0111_M9_misf_G4 -> PAS_chr4_0111_M9_misf_G5 | endoplasmic reticulum | - | - | -
PAS chr4 0111 M9 ERADM2 sec Ubc6p Ubc7p Doa10p complex | PAS_chr4_0111_M9_misf_G4 -> PAS_chr4_0111_M9_misf_G5 | endoplasmic reticulum | - | - | -
PAS chr4 0111 M9 cycle accumulation | PAS_chr4_0111_M9_misf -> PAS_chr4_0111_M9_misf2 | endoplasmic reticulum | - | - | -
PAS chr4 0111 M9 cycle accumulation sec acc kar2p complex | 140 ATP + 140 H2O + PAS_chr4_0111_M9_misf2 -> 140 ADP + 140 Phosphate + 140 H+ + PAS_chr4_0111_M9_misfolding_acc | endoplasmic reticulum | - | - | -
PAS_chr4_0112 folding into c | PAS_chr4_0112_peptide -> PAS_chr4_0112_folding | cytoplasm | - | - | -
PAS_chr4_0112 Misfolding | PAS_chr4_0112_folding -> PAS_chr4_0112_misfolding | cytoplasm | - | - | -
PAS_chr4_0112 Misfolding | PAS_chr4_0112_misfolding -> PAS_chr4_0112_subunit | cytoplasm | - | - | -
r_PAS_chr4_0112_subunit_degradation | 483 H2O + 483 ATP + PAS_chr4_0112_subunit -> 483 H+ + 483 Phosphate + 13 L-Glutamine + 23 L-Glutamate + 483 ADP + 13 L-Methionine + 30 L-Serine + 28 L-Alanine + 23 L-Aspartate + 23 Glycine + 19 L-Asparagine + 19 L-Arginine + 2 L-Tryptophan + 15 L-Phenylalanine + 21 L-Lysine + 10 L-Tyrosine + 21 L-Threonine + 7 L-Cysteine + 32 L-Leucine + 13 L-Histidine + 26 L-Valine + 16 L-Proline + 19 L-Isoleucine | cytoplasm | - | - | -
PAS_chr4_0137 folding into c | PAS_chr4_0137_peptide -> PAS_chr4_0137_folding | cytoplasm | - | - | -
PAS_chr4_0137 Misfolding | PAS_chr4_0137_folding -> PAS_chr4_0137_misfolding | cytoplasm | - | - | -
PAS_chr4_0137 Misfolding | PAS_chr4_0137_misfolding -> PAS_chr4_0137_subunit | cytoplasm | - | - | -
r_PAS_chr4_0137_subunit_degradation | 955 H2O + 955 ATP + PAS_chr4_0137_subunit -> 955 H+ + 955 Phosphate + 21 L-Glutamine + 51 L-Glutamate + 955 ADP + 9 L-Methionine + 56 L-Serine + 39 L-Alanine + 53 L-Aspartate + 31 Glycine + 38 L-Asparagine + 23 L-Arginine + 7 L-Tryptophan + 33 L-Phenylalanine + 56 L-Lysine + 35 L-Tyrosine + 39 L-Threonine + 7 L-Cysteine + 81 L-Leucine + 21 L-Histidine + 55 L-Valine + 36 L-Proline + 45 L-Isoleucine | cytoplasm | - | - | -
PAS_chr4_0147 folding into c | PAS_chr4_0147_peptide -> PAS_chr4_0147_folding | cytoplasm | - | - | -
PAS_chr4_0147 Misfolding | PAS_chr4_0147_folding -> PAS_chr4_0147_misfolding | cytoplasm | - | - | -
PAS_chr4_0147 Misfolding | PAS_chr4_0147_misfolding -> PAS_chr4_0147_subunit | cytoplasm | - | - | -
r_PAS_chr4_0147_subunit_degradation | 600 H2O + 600 ATP + PAS_chr4_0147_subunit -> 600 H+ + 600 Phosphate + 19 L-Glutamine + 24 L-Glutamate + 600 ADP + 6 L-Methionine + 38 L-Serine + 28 L-Alanine + 31 L-Aspartate + 29 Glycine + 20 L-Asparagine + 17 L-Arginine + 5 L-Tryptophan + 28 L-Phenylalanine + 30 L-Lysine + 18 L-Tyrosine + 25 L-Threonine + 5 L-Cysteine + 42 L-Leucine + 8 L-Histidine + 29 L-Valine + 28 L-Proline + 33 L-Isoleucine | cytoplasm | - | - | -
PAS_chr4_0149 signal peptide recognition | PAS_chr4_0149_peptide -> PAS_chr4_0149_translocate_1 | cytoplasm | - | - | -
PAS_chr4_0149 signal peptide recognition | PAS_chr4_0149_translocate_1 -> PAS_chr4_0149_translocate_2 | cytoplasm | - | - | -
Biding of PAS_chr4_0149-SRPC-SRC to the translocator SEC61C SRCPC and SRC dissociation | 2 H2O + 2 GTP + PAS_chr4_0149_translocate_2 -> H+ + 2 Phosphate + 2 GDP + PAS_chr4_0149_translocate_3 | cytoplasm | - | - | -
Biding of PAS_chr4_0149-SRPC-SRC to the translocator SEC61C alternative SRCPC and SRC dissociation | 2 H2O + 2 GTP + PAS_chr4_0149_translocate_2 -> H+ + 2 Phosphate + 2 GDP + PAS_chr4_0149_translocate_3 | cytoplasm | - | - | -
PAS_chr4_0149_ERNG_NG_OSTC_complex ER N-glycosylation | 2 (Glc)3(GlcNAc)2(Man)9(PP-Dol)1 + PAS_chr4_0149 -> 2 Dolichyl phosphate + PAS_chr4_0149_G3M9 | endoplasmic reticulum | - | - | -
PAS_chr4_0149_ERNG_FLI_NG_Cwh41p_complex ER Glycan trimming I | 2 H2O + PAS_chr4_0149_G3M9 -> 2 D-Glucose + PAS_chr4_0149_G2M9 | endoplasmic reticulum | - | - | -
PAS_chr4_0149_ERNG_FLII_NG_Rot2p_complex ER Glycan trimming II | 2 H2O + PAS_chr4_0149_G2M9 -> 2 D-Glucose + PAS_chr4_0149_G1M9 | endoplasmic reticulum | - | - | -
PAS_chr4_0149_ERNG_FLIII_NG_Rot2p_complex ER Glycan trimming III | 2 H2O + PAS_chr4_0149_G1M9 -> 2 D-Glucose + PAS_chr4_0149_M9 | endoplasmic reticulum | - | - | -
PAS_chr4_0149_ERNG_FLIV_NG_Mns1p_complex ER demanosylation I | 2 H2O + PAS_chr4_0149_M9 -> 2 D-Mannose + PAS_chr4_0149_M8 | endoplasmic reticulum | - | - | -
PAS_chr4_0149_M8_COPII_TransM_ERGL1B_sec_Sec12p_Sar1p_Sec23p_Sec24p_Bet1p_Bos1p_complex Pre budding complex forming for soluble proteins | H2O + GTP + PAS_chr4_0149_M8 -> Phosphate + H+ + GDP + PAS_chr4_0149_M8_COP_coated | endoplasmic reticulum | - | - | -
PAS_chr4_0149_M8_COPII_TransM_ERGL1B_sec_Sec12p_Sar1p_Shl23p_Lst1p_Bet1p_Bos1p_complex Pre budding complex forming for soluble proteins | H2O + GTP + PAS_chr4_0149_M8 -> Phosphate + H+ + GDP + PAS_chr4_0149_M8_COP_coated | endoplasmic reticulum | - | - | -
PAS chr4 0149 M9 ERAD misfold sec Kar2p complex | 7 ATP + 7 H2O + PAS_chr4_0149_M9 -> 7 ADP + 7 Phosphate + 7 H+ + PAS_chr4_0149_M9_misf | endoplasmic reticulum | - | - | -
PAS chr4 0149 M9 ERAD2B | PAS_chr4_0149_M9_misf -> PAS_chr4_0149_M9_misf_G1 | endoplasmic reticulum | - | - | -
PAS_chr4_0149_M9_ER demanosylation_s_ERAD3A_sec_Mns1p_complex | 2 H2O + PAS_chr4_0149_M9_misf_G1 -> 2 D-Mannose + PAS_chr4_0149_M9_misf_G2 | endoplasmic reticulum | - | - | -
PAS_chr4_0149_M9_ERNG_FL_NG_Htm1p_Pdi1P complex ER demanosylation | 2 H2O + PAS_chr4_0149_M9_misf_G2 -> 2 D-Mannose + PAS_chr4_0149_M9_misf_G3 | endoplasmic reticulum | - | - | -
PAS chr4 0149 M9 GPImisfoldII | PAS_chr4_0149_M9_misf_G3 -> PAS_chr4_0149_M9_misf_G4 | endoplasmic reticulum | - | - | -
PAS chr4 0149 M9 sec Ubc6p Ubc7p Hrd1p Hrd3p Der1p complex | PAS_chr4_0149_M9_misf_G4 -> PAS_chr4_0149_M9_misf_G5 | endoplasmic reticulum | - | - | -
PAS chr4 0149 M9 ERADM2 sec Ubc6p Ubc7p Doa10p complex | PAS_chr4_0149_M9_misf_G4 -> PAS_chr4_0149_M9_misf_G5 | endoplasmic reticulum | - | - | -
PAS chr4 0149 M9 cycle accumulation | PAS_chr4_0149_M9_misf -> PAS_chr4_0149_M9_misf2 | endoplasmic reticulum | - | - | -
PAS chr4 0149 M9 cycle accumulation sec acc kar2p complex | 70 ATP + 70 H2O + PAS_chr4_0149_M9_misf2 -> 70 ADP + 70 Phosphate + 70 H+ + PAS_chr4_0149_M9_misfolding_acc | endoplasmic reticulum | - | - | -
PAS_chr4_0150 folding into c | PAS_chr4_0150_peptide -> PAS_chr4_0150_folding | cytoplasm | - | - | -
PAS_chr4_0150 Misfolding | PAS_chr4_0150_folding -> PAS_chr4_0150_misfolding | cytoplasm | - | - | -
PAS_chr4_0150 Misfolding | PAS_chr4_0150_misfolding -> PAS_chr4_0150_subunit | cytoplasm | - | - | -
r_PAS_chr4_0150_subunit_degradation | 674 H2O + 674 ATP + PAS_chr4_0150_subunit -> 674 H+ + 674 Phosphate + 12 L-Glutamine + 34 L-Glutamate + 674 ADP + 12 L-Methionine + 40 L-Serine + 41 L-Alanine + 31 L-Aspartate + 29 Glycine + 20 L-Asparagine + 22 L-Arginine + 3 L-Tryptophan + 14 L-Phenylalanine + 35 L-Lysine + 14 L-Tyrosine + 37 L-Threonine + 6 L-Cysteine + 44 L-Leucine + 14 L-Histidine + 48 L-Valine + 19 L-Proline + 45 L-Isoleucine | cytoplasm | - | - | -
PAS_chr4_0153 signal peptide recognition | PAS_chr4_0153_peptide -> PAS_chr4_0153_translocate_1 | cytoplasm | - | - | -
PAS_chr4_0153 signal peptide recognition | PAS_chr4_0153_translocate_1 -> PAS_chr4_0153_translocate_2 | cytoplasm | - | - | -
Biding of PAS_chr4_0153-SRPC-SRC to the translocator SEC61C SRCPC and SRC dissociation | 2 H2O + 2 GTP + PAS_chr4_0153_translocate_2 -> H+ + 2 Phosphate + 2 GDP + PAS_chr4_0153_translocate_3 | cytoplasm | - | - | -
Biding of PAS_chr4_0153-SRPC-SRC to the translocator SEC61C alternative SRCPC and SRC dissociation | 2 H2O + 2 GTP + PAS_chr4_0153_translocate_2 -> H+ + 2 Phosphate + 2 GDP + PAS_chr4_0153_translocate_3 | cytoplasm | - | - | -
PAS_chr4_0167 folding into c | PAS_chr4_0167_peptide -> PAS_chr4_0167_folding | cytoplasm | - | - | -